Cardiolipin Biosynthesis CL(22:6(4Z,7Z,10Z,13Z,16Z,19Z)/22:5(4Z,7Z,10Z,13Z,16Z)/18:1(9Z)/18:1(9Z)) (SMP0254488)

Organism: Homo sapiens
Category: Metabolite Pathway / Metabolic

Summary:
Cardiolipin (CL) is an important component of the inner mitochondrial membrane where it constitutes about 20% of the total lipid composition. It is essential for the optimal function of numerous enzymes that are involved in mitochondrial energy metabolism (Wikipedia). Cardiolipin biosynthesis occurs mainly in the mitochondria, but there also exists an alternative synthesis route for CDP-diacylglycerol that takes place in the endoplasmic reticulum. This second route may supplement this pathway. All membrane-localized enzymes are coloured dark green in the image. First, dihydroxyacetone phosphate (or glycerone phosphate) from glycolysis is used by the cytosolic enzyme glycerol-3-phosphate dehydrogenase [NAD(+)] to synthesize sn-glycerol 3-phosphate. Second, the mitochondrial outer membrane enzyme glycerol-3-phosphate acyltransferase esterifies an acyl-group to the sn-1 position of sn-glycerol 3-phosphate to form 1-acyl-sn-glycerol 3-phosphate (lysophosphatidic acid or LPA). Third, the enzyme 1-acyl-sn-glycerol-3-phosphate acyltransferase converts LPA into phosphatidic acid (PA or 1,2-diacyl-sn-glycerol 3-phosphate) by esterifying an acyl-group to the sn-2 position of the glycerol backbone. PA is then transferred to the inner mitochondrial membrane to continue cardiolipin synthesis. Fourth, magnesium-dependent phosphatidate cytidylyltransferase catalyzes the conversion of PA into CDP-diacylglycerol. Fifth, CDP-diacylglycerol--glycerol-3-phosphate 3-phosphatidyltransferase synthesizes phosphatidylglycerophosphate (PGP). Sixth, phosphatidylglycerophosphatase and protein-tyrosine phosphatase dephosphorylates PGP to form phosphatidylglycerol (PG). Last, cardiolipin synthase catalyzes the synthesis of cardiolipin by transferring a phosphatidyl group from a second CDP-diacylglycerol to PG. It requires a divalent metal cation cofactor.

References:
PMID 16678169, PMID 21173190, PMID 22409430, PMID 16460752, PMID 24549054, PMID 7772607, PMID 14702039, PMID 17974005